# Phenylalanine, tyrosine and tryptophan biosynthesis - Pseudomonas aeruginosa LESB58
KEGG pathway pag00400
Organism: Pseudomonas aeruginosa LESB58 (Prokaryotes > Bacteria > other Gammaproteobacteria > Pseudomonas)
Genes are placed on KEGG's reference pathway by orthology. The organism may not use every step.
Class: Metabolism > Amino acid metabolism

[Shikimate pathway, phosphoenolpyruvate + erythrose-4P => chorismate (module M00022, complete in this genome)]
1) Phosphoenolpyruvate + D-Erythrose 4-phosphate => 2-Dehydro-3-deoxy-D-arabino-heptonate 7-phosphate. Phosphoenolpyruvate + D-Erythrose 4-phosphate + H2O <=> 2-Dehydro-3-deoxy-D-arabino-heptonate 7-phosphate + Orthophosphate (R01826, EC 2.5.1.54). Catalysed by 3-deoxy-7-phosphoheptulonate synthase: phzC1 (PLES_07151), PLES_21201, PLES_22211, phzC2 (PLES_34231), PLES_35791.
2) 2-Dehydro-3-deoxy-D-arabino-heptonate 7-phosphate => 3-Dehydroquinate. 2-Dehydro-3-deoxy-D-arabino-heptonate 7-phosphate <=> 3-Dehydroquinate + Orthophosphate (R03083, EC 4.2.3.4). Catalysed by 3-dehydroquinate synthase: aroB (PLES_54281).
3) 3-Dehydroquinate <=> 3-Dehydroshikimate. 3-Dehydroquinate <=> 3-Dehydroshikimate + H2O (R03084, EC 4.2.1.10). Catalysed by 3-dehydroquinate dehydratase II: aroQ2 (PLES_02421), aroQ1 (PLES_52311).
4) 3-Dehydroshikimate <=> Shikimate. Shikimate + NADP+ <=> 3-Dehydroshikimate + NADPH + H+ (R02413, EC 1.1.1.25). Catalysed by shikimate dehydrogenase: aroE (PLES_00241).
5) Shikimate => Shikimate 3-phosphate. ATP + Shikimate <=> ADP + Shikimate 3-phosphate (R02412, EC 2.7.1.71). Catalysed by shikimate kinase: aroK (PLES_54291).
6) Shikimate 3-phosphate <=> 5-O-(1-Carboxyvinyl)-3-phosphoshikimate. Phosphoenolpyruvate + Shikimate 3-phosphate <=> Orthophosphate + 5-O-(1-Carboxyvinyl)-3-phosphoshikimate (R03460, EC 2.5.1.19). Catalysed by cyclohexadieny/prephenate dehydrogenase / 3-phosphoshikimate 1-carboxyvinyltransferase: PLES_19041.
7) 5-O-(1-Carboxyvinyl)-3-phosphoshikimate => Chorismate. 5-O-(1-Carboxyvinyl)-3-phosphoshikimate <=> Chorismate + Orthophosphate (R01714, EC 4.2.3.5). Catalysed by chorismate synthase: aroC (PLES_36461).

[Tryptophan biosynthesis, chorismate => tryptophan (module M00023, complete in this genome)]
1) Chorismate => Anthranilate. Chorismate + Ammonia <=> Anthranilate + Pyruvate + H2O (R00985, EC 4.1.3.27). Catalysed by anthranilate synthase component I: trpE (PLES_06061), phnA (PLES_43241); anthranilate synthase component II: trpG (PLES_06281), phnB (PLES_43231). Alternatively: Chorismate + L-Glutamine <=> Anthranilate + Pyruvate + L-Glutamate (R00986, EC 4.1.3.27). Catalysed by anthranilate synthase component I: trpE, phnA; anthranilate synthase component II: trpG, phnB.
2) Anthranilate <=> N-(5-Phospho-D-ribosyl)anthranilate. N-(5-Phospho-D-ribosyl)anthranilate + Diphosphate <=> Anthranilate + 5-Phospho-alpha-D-ribose 1-diphosphate (R01073, EC 2.4.2.18). Catalysed by anthranilate phosphoribosyltransferase: trpD (PLES_06291).
3) N-(5-Phospho-D-ribosyl)anthranilate <=> 1-(2-Carboxyphenylamino)-1-deoxy-D-ribulose 5-phosphate (R03509, EC 5.3.1.24). Catalysed by phosphoribosylanthranilate isomerase: trpF (PLES_19461).
4) 1-(2-Carboxyphenylamino)-1-deoxy-D-ribulose 5-phosphate <=> Indoleglycerol phosphate. 1-(2-Carboxyphenylamino)-1-deoxy-D-ribulose 5-phosphate <=> Indoleglycerol phosphate + CO2 + H2O (R03508, EC 4.1.1.48). Catalysed by indole-3-glycerol phosphate synthase: trpC (PLES_06301).
5) Indoleglycerol phosphate <=> L-Tryptophan. L-Serine + Indoleglycerol phosphate <=> L-Tryptophan + D-Glyceraldehyde 3-phosphate + H2O (R02722, EC 4.2.1.20). Catalysed by tryptophan synthase alpha chain: trpA (PLES_00341); tryptophan synthase beta chain: trpB (PLES_00351).

[Phenylalanine biosynthesis, chorismate => phenylpyruvate => phenylalanine (module M00024, complete in this genome)]
1) Chorismate <=> Prephenate (R01715, EC 5.4.99.5). Catalysed by chorismate mutase: PLES_55781; chorismate mutase / prephenate dehydratase: pheA (PLES_19021).
2) Prephenate => Phenylpyruvate. Prephenate <=> Phenylpyruvate + H2O + CO2 (R01373, EC 4.2.1.51, 4.2.1.91). Catalysed by cyclohexadienyl dehydratase: pheC (PLES_15371); chorismate mutase / prephenate dehydratase: pheA.
3) Phenylpyruvate <=> L-Phenylalanine. L-Phenylalanine + 2-Oxoglutarate <=> Phenylpyruvate + L-Glutamate (R00694, EC 2.6.1.1, 2.6.1.57, 2.6.1.9). Catalysed by aspartate aminotransferase: phhC (PLES_44461); histidinol-phosphate aminotransferase: hisC2 (PLES_19031), PLES_27631, hisC1 (PLES_48261); aromatic-amino-acid transaminase: PLES_19201.

[Tyrosine biosynthesis, chorismate => arogenate => tyrosine (module M00040, complete in this genome)]
1) Chorismate <=> Prephenate. Reaction R01715 (PLES_55781, pheA), as in step 1 of module M00024.
2) Prephenate => L-Arogenate. Oxaloacetate + L-Arogenate <=> L-Aspartate + Prephenate (R01731, EC 2.6.1.57). Catalysed by aromatic-amino-acid transaminase: PLES_19201.
3) L-Arogenate => L-Tyrosine. L-Arogenate + NAD+ <=> L-Tyrosine + CO2 + NADH + H+ (R00732, EC 1.3.1.43). Catalysed by cyclohexadieny/prephenate dehydrogenase / 3-phosphoshikimate 1-carboxyvinyltransferase: PLES_19041.

[Tyrosine biosynthesis, chorismate => HPP => tyrosine (module M00025, partly present)]
1) Chorismate <=> Prephenate. Reaction R01715 (PLES_55781, pheA), as in step 1 of module M00024.
2) Prephenate <=> 3-(4-Hydroxyphenyl)pyruvate. Prephenate + NAD+ <=> 3-(4-Hydroxyphenyl)pyruvate + CO2 + NADH + H+ (R01728, EC 1.3.1.12). Catalysed by cyclohexadieny/prephenate dehydrogenase / 3-phosphoshikimate 1-carboxyvinyltransferase: PLES_19041.
3) 3-(4-Hydroxyphenyl)pyruvate <=> L-Tyrosine. L-Tyrosine + 2-Oxoglutarate <=> 3-(4-Hydroxyphenyl)pyruvate + L-Glutamate (R00734, EC 2.6.1.1, 2.6.1.57, 2.6.1.9). Catalysed by aspartate aminotransferase: phhC; histidinol-phosphate aminotransferase: hisC2, PLES_27631, hisC1; aromatic-amino-acid transaminase: PLES_19201.

[Further reactions]
* L-Arogenate => L-Phenylalanine. L-Arogenate <=> L-Phenylalanine + H2O + CO2 (R00691, EC 4.2.1.51, 4.2.1.91). Catalysed by cyclohexadienyl dehydratase: pheC; chorismate mutase / prephenate dehydratase: pheA.
* 3-Dehydroshikimate => 3,4-Dihydroxybenzoate. 3-Dehydroshikimate <=> 3,4-Dihydroxybenzoate + H2O (R01627, EC 4.2.1.118). Catalysed by 3-dehydroshikimate dehydratase: PLES_02391.
* Shikimate <=> 3-Dehydroshikimate. Shikimate + NAD+ <=> 3-Dehydroshikimate + NADH + H+ (R06847, EC 1.1.1.24). Catalysed by quinate/shikimate dehydrogenase (NAD+): PLES_02411.
* Indoleglycerol phosphate <=> Indole. Indoleglycerol phosphate <=> Indole + D-Glyceraldehyde 3-phosphate (R02340, EC 4.2.1.20). Catalysed by tryptophan synthase alpha chain: trpA; tryptophan synthase beta chain: trpB.
* Indole => L-Tryptophan. L-Serine + Indole <=> L-Tryptophan + H2O (R00674, EC 4.2.1.20). Catalysed by tryptophan synthase alpha chain: trpA; tryptophan synthase beta chain: trpB.
* L-Phenylalanine => L-Tyrosine. Tetrahydrobiopterin + L-Phenylalanine + Oxygen <=> Dihydrobiopterin + L-Tyrosine + H2O (R01795, EC 1.14.16.1). Catalysed by phenylalanine-4-hydroxylase: phhA (PLES_44441).
* Quinate <=> 3-Dehydroquinate. Quinate + NAD+ <=> 3-Dehydroquinate + NADH + H+ (R01872, EC 1.1.1.24). Catalysed by quinate/shikimate dehydrogenase (NAD+): PLES_02411.

[Compounds on the reference map, across all species]
Phosphoenolpyruvate; L-Tryptophan; L-Phenylalanine; L-Tyrosine; Anthranilate; 5-Phospho-alpha-D-ribose 1-diphosphate; Phenylpyruvate; 3,4-Dihydroxybenzoate; Chorismate; Prephenate; D-Erythrose 4-phosphate; Quinate; D-Fructose 1,6-bisphosphate; L-Aspartate 4-semialdehyde; Indole; Shikimate; 3-Hydroxybenzoate; L-Arogenate; 3-Dehydroquinate; D-Fructose 1-phosphate; 3-(4-Hydroxyphenyl)pyruvate; 5-O-(1-Carboxyvinyl)-3-phosphoshikimate; 1-(2-Carboxyphenylamino)-1-deoxy-D-ribulose 5-phosphate; 3-Dehydroshikimate; Shikimate 3-phosphate; Indoleglycerol phosphate; N-(5-Phospho-D-ribosyl)anthranilate; 2-Dehydro-3-deoxy-D-arabino-heptonate 7-phosphate; 6-Deoxy-5-ketofructose 1-phosphate; 2-Amino-3,7-dideoxy-D-threo-hept-6-ulosonic acid; L-Homophenylalanine; 2-Oxo-4-phenylbutyric acid; 2-Benzylmalic acid; 3-Benzylmalic acid; (4R,5R)-4,5-Dihydroxycyclohexa-1(6),2-diene-1-carboxylate

[Modules complete in this genome]
* Shikimate pathway, phosphoenolpyruvate + erythrose-4P => chorismate (M00022)
* Tryptophan biosynthesis, chorismate => tryptophan (M00023)
* Phenylalanine biosynthesis, chorismate => phenylpyruvate => phenylalanine (M00024)
* Tyrosine biosynthesis, chorismate => arogenate => tyrosine (M00040)

[Related pathways]
* Glycolysis / Gluconeogenesis; Pentose phosphate pathway; Ubiquinone and other terpenoid-quinone biosynthesis; Tyrosine metabolism; Phenylalanine metabolism; Benzoate degradation; Tryptophan metabolism; Carbon fixation by Calvin cycle; Folate biosynthesis; Biosynthesis of siderophore group nonribosomal peptides
